# Metabolic pathways - Streptomyces ferrugineus (part 3 of 9)
KEGG pathway sfeu01100
Organism: Streptomyces ferrugineus (Prokaryotes > Bacteria > Actinomycetota > Streptomyces)
Genes are placed on KEGG's reference pathway by orthology. The organism may not use every step.
Only part of this genome's gene assignments is listed here.

## Galactose degradation, Leloir pathway, galactose => alpha-D-glucose-1P (module M00632, complete in this genome)
1. D-Galactose <=> alpha-D-Galactose (R10619, EC 5.1.3.3). Catalysed by aldose 1-epimerase: IM697_09495, IM697_09605, IM697_43675.
2. alpha-D-Galactose <=> alpha-D-Galactose 1-phosphate. ATP + alpha-D-Galactose <=> ADP + alpha-D-Galactose 1-phosphate (R01092, EC 2.7.1.6). Catalysed by galactokinase: galK (IM697_05245).
3. alpha-D-Galactose 1-phosphate + UDP-glucose <=> UDP-alpha-D-galactose + D-Glucose 1-phosphate. UDP-glucose + alpha-D-Galactose 1-phosphate <=> D-Glucose 1-phosphate + UDP-alpha-D-galactose (R00955, EC 2.7.7.12). Catalysed by UDPglucose--hexose-1-phosphate uridylyltransferase: galT (IM697_05235).
4. UDP-alpha-D-galactose <=> UDP-glucose. UDP-glucose <=> UDP-alpha-D-galactose (R00291, EC 5.1.3.2). Catalysed by UDP-glucose 4-epimerase: galE (IM697_04475), galE (IM697_05240), galE (IM697_06085), galE (IM697_28520), IM697_41805.

## Leucine biosynthesis, 2-oxoisovalerate => 2-oxoisocaproate (module M00432, complete in this genome)
1. 3-Methyl-2-oxobutanoic acid + Acetyl-CoA <=> alpha-Isopropylmalate. alpha-Isopropylmalate + CoA <=> Acetyl-CoA + 3-Methyl-2-oxobutanoic acid + H2O (R01213, EC 2.3.3.13). Catalysed by 2-isopropylmalate synthase: leuA (IM697_08620), IM697_35590, IM697_37630.
2. alpha-Isopropylmalate => (2R,3S)-3-Isopropylmalate. alpha-Isopropylmalate <=> 2-Isopropylmaleate + H2O (R03968, EC 4.2.1.33). Catalysed by 3-isopropylmalate/(R)-2-methylmalate dehydratase large subunit: leuC (IM697_35400); 3-isopropylmalate/(R)-2-methylmalate dehydratase small subunit: leuD (IM697_35395). Then: (2R,3S)-3-Isopropylmalate <=> 2-Isopropylmaleate + H2O (R04001, EC 4.2.1.33). Catalysed by 3-isopropylmalate/(R)-2-methylmalate dehydratase large subunit: leuC; 3-isopropylmalate/(R)-2-methylmalate dehydratase small subunit: leuD.
3. (2R,3S)-3-Isopropylmalate <=> 4-Methyl-2-oxopentanoate. (2R,3S)-3-Isopropylmalate + NAD+ <=> (2S)-2-Isopropyl-3-oxosuccinate + NADH + H+ (R04426, EC 1.1.1.85). Catalysed by 3-isopropylmalate dehydrogenase: IM697_35630, IM697_42650. Then: 4-Methyl-2-oxopentanoate + CO2 <=> (2S)-2-Isopropyl-3-oxosuccinate (R01652). Non-enzymatic.

## dTDP-L-Rha biosynthesis, Glc-1P => dTDP-L-Rha (module M00793, complete in this genome)
1. D-Glucose 1-phosphate <=> dTDP-glucose. dTTP + D-Glucose 1-phosphate <=> Diphosphate + dTDP-glucose (R02328, EC 2.7.7.24). Catalysed by glucose-1-phosphate thymidylyltransferase: IM697_20710, IM697_37665.
2. dTDP-glucose <=> dTDP-4-oxo-6-deoxy-D-glucose. dTDP-glucose <=> dTDP-4-oxo-6-deoxy-D-glucose + H2O (R06513, EC 4.2.1.46). Catalysed by dTDP-glucose 4,6-dehydratase: rfbB (IM697_20715), rfbB (IM697_37765).
3. dTDP-4-oxo-6-deoxy-D-glucose <=> dTDP-4-dehydro-beta-L-rhamnose (R06514, EC 5.1.3.13). Catalysed by dTDP-4-dehydrorhamnose 3,5-epimerase: rfbC (IM697_20730), rfbC (IM697_33620).
4. dTDP-4-dehydro-beta-L-rhamnose <=> dTDP-L-rhamnose. dTDP-L-rhamnose + NADP+ <=> dTDP-4-dehydro-beta-L-rhamnose + NADPH + H+ (R02777, EC 1.1.1.133). Catalysed by dTDP-4-dehydrorhamnose reductase: rfbD (IM697_20720).

## Lipoic acid biosynthesis, plants and bacteria, octanoyl-ACP => dihydrolipoyl-E2/H (module M00881, complete in this genome)
1. Octanoyl-[acp] <=> [Lipoyl-carrier protein E2]-N6-octanoyl-L-lysine. Octanoyl-[acp] + Lipoyl-carrier protein E2 <=> [Lipoyl-carrier protein E2]-N6-octanoyl-L-lysine + Acyl-carrier protein (R12427, EC 2.3.1.181). Catalysed by lipoyl(octanoyl) transferase: lipB (IM697_10875).
2. [Lipoyl-carrier protein E2]-N6-octanoyl-L-lysine <=> Enzyme N6-(dihydrolipoyl)lysine. [Lipoyl-carrier protein E2]-N6-octanoyl-L-lysine + [Fe-S] cluster scaffold protein carrying a [4Fe-4S]2+ cluster + 2 S-Adenosyl-L-methionine + 2 Reduced [2Fe-2S] ferredoxin + 8 H+ <=> Enzyme N6-(dihydrolipoyl)lysine + [Fe-S] cluster scaffold protein + 2 Hydrogen sulfide + 4 Fe2+ + 2 L-Methionine + 2 5'-Deoxyadenosine + 2 Oxidized [2Fe-2S] ferredoxin (R12423, EC 2.8.1.8). Catalysed by lipoyl synthase: lipA (IM697_10870).
3. From the substrate of step 1: Octanoyl-[acp] <=> [Glycine cleavage system H]-N6-octanoyl-L-lysine. Octanoyl-[acp] + Glycine cleavage system H <=> [Glycine cleavage system H]-N6-octanoyl-L-lysine + Acyl-carrier protein (R12428, EC 2.3.1.181). Catalysed by lipoyl(octanoyl) transferase: lipB.
4. [Glycine cleavage system H]-N6-octanoyl-L-lysine <=> Dihydrolipoylprotein. [Glycine cleavage system H]-N6-octanoyl-L-lysine + [Fe-S] cluster scaffold protein carrying a [4Fe-4S]2+ cluster + 2 S-Adenosyl-L-methionine + 2 Reduced [2Fe-2S] ferredoxin + 8 H+ <=> Dihydrolipoylprotein + [Fe-S] cluster scaffold protein + 2 Hydrogen sulfide + 4 Fe2+ + 2 L-Methionine + 2 5'-Deoxyadenosine + 2 Oxidized [2Fe-2S] ferredoxin (R12424, EC 2.8.1.8). Catalysed by lipoyl synthase: lipA.

## Proline metabolism (module M00972, complete in this genome)
1. L-Ornithine <=> L-Glutamate 5-semialdehyde. L-Ornithine + 2-Oxoglutarate <=> L-Glutamate 5-semialdehyde + L-Glutamate (R00667, EC 2.6.1.13). Catalysed by ornithine--oxo-acid transaminase: rocD (IM697_16910), IM697_28435, rocD (IM697_39735).
2. L-Glutamate 5-semialdehyde <=> (S)-1-Pyrroline-5-carboxylate. L-Glutamate 5-semialdehyde <=> (S)-1-Pyrroline-5-carboxylate + H2O (R03314). Non-enzymatic.
3. (S)-1-Pyrroline-5-carboxylate <=> L-Proline. L-Proline + NAD+ <=> (S)-1-Pyrroline-5-carboxylate + NADH + H+ (R01248, EC 1.5.1.2). Catalysed by pyrroline-5-carboxylate reductase: proC (IM697_41865). Alternatively: L-Proline + NADP+ <=> (S)-1-Pyrroline-5-carboxylate + NADPH + H+ (R01251, EC 1.5.1.2). Catalysed by pyrroline-5-carboxylate reductase: proC.
4. L-Proline <=> (S)-1-Pyrroline-5-carboxylate. L-Proline + Quinone <=> (S)-1-Pyrroline-5-carboxylate + Hydroquinone (R01253, EC 1.5.5.2). Catalysed by proline dehydrogenase: IM697_35665.

## Serine biosynthesis, glycerate-3P => serine (module M00020, complete in this genome)
1. 3-Phospho-D-glycerate <=> 3-Phosphonooxypyruvate. 3-Phospho-D-glycerate + NAD+ <=> 3-Phosphonooxypyruvate + NADH + H+ (R01513, EC 1.1.1.95). Catalysed by D-3-phosphoglycerate dehydrogenase / 2-oxoglutarate reductase: IM697_07940, IM697_35700.
2. 3-Phosphonooxypyruvate <=> O-Phospho-L-serine. O-Phospho-L-serine + 2-Oxoglutarate <=> 3-Phosphonooxypyruvate + L-Glutamate (R04173, EC 2.6.1.52). Catalysed by phosphoserine aminotransferase: serC (IM697_03905).
3. O-Phospho-L-serine <=> L-Serine. O-Phospho-L-serine + H2O <=> L-Serine + Orthophosphate (R00582, EC 3.1.3.3). Catalysed by phosphoserine phosphatase: IM697_01320, serB (IM697_13295).

## C10-C20 isoprenoid biosynthesis, bacteria (module M00364, complete in this genome)
1. Dimethylallyl diphosphate + Isopentenyl diphosphate <=> Geranyl diphosphate. Dimethylallyl diphosphate + Isopentenyl diphosphate <=> Diphosphate + Geranyl diphosphate (R01658, EC 2.5.1.1). Catalysed by geranylgeranyl diphosphate synthase, type I: IM697_09015, IM697_19165, IM697_25705, IM697_28465, IM697_37345.
2. Geranyl diphosphate + Isopentenyl diphosphate <=> trans,trans-Farnesyl diphosphate. Geranyl diphosphate + Isopentenyl diphosphate <=> Diphosphate + trans,trans-Farnesyl diphosphate (R02003, EC 2.5.1.10). Catalysed by geranylgeranyl diphosphate synthase, type I: IM697_09015, IM697_19165, IM697_25705, IM697_28465, IM697_37345.
3. trans,trans-Farnesyl diphosphate + Isopentenyl diphosphate <=> Geranylgeranyl diphosphate. trans,trans-Farnesyl diphosphate + Isopentenyl diphosphate <=> Diphosphate + Geranylgeranyl diphosphate (R02061, EC 2.5.1.29). Catalysed by geranylgeranyl diphosphate synthase, type I: IM697_09015, IM697_19165, IM697_25705, IM697_28465, IM697_37345.

## Polyamine biosynthesis, arginine => ornithine => putrescine (module M00134, complete in this genome)
1. L-Arginine <=> L-Ornithine. L-Arginine + H2O <=> L-Ornithine + Urea (R00551, EC 3.5.3.1). Catalysed by arginase: IM697_25220. Alternatively: Reaction R13308 (IM697_16915), as in step 6 of module M00978.
2. L-Ornithine <=> Putrescine. L-Ornithine <=> Putrescine + CO2 (R00670, EC 4.1.1.17). Catalysed by ornithine decarboxylase: IM697_22490.

## Proline biosynthesis, glutamate => proline (module M00015, complete in this genome)
1. L-Glutamate <=> L-Glutamyl 5-phosphate. ATP + L-Glutamate <=> ADP + L-Glutamyl 5-phosphate (R00239, EC 2.7.2.11). Catalysed by glutamate 5-kinase: IM697_08260.
2. L-Glutamyl 5-phosphate <=> L-Glutamate 5-semialdehyde. L-Glutamate 5-semialdehyde + Orthophosphate + NADP+ <=> L-Glutamyl 5-phosphate + NADPH + H+ (R03313, EC 1.2.1.41). Catalysed by glutamate-5-semialdehyde dehydrogenase: IM697_08270.
3. L-Glutamate 5-semialdehyde <=> (S)-1-Pyrroline-5-carboxylate. L-Glutamate 5-semialdehyde <=> (S)-1-Pyrroline-5-carboxylate + H2O (R03314). Non-enzymatic.
4. (S)-1-Pyrroline-5-carboxylate <=> L-Proline. Reaction R01251 (proC), as in step 3 of module M00972.

## Propanoyl-CoA metabolism, propanoyl-CoA => succinyl-CoA (module M00741, complete in this genome)
1. Propanoyl-CoA <=> (S)-Methylmalonyl-CoA. ATP + Propanoyl-CoA + HCO3- <=> ADP + Orthophosphate + (S)-Methylmalonyl-CoA (R01859, EC 6.4.1.3). Catalysed by propionyl-CoA carboxylase beta subunit: IM697_40505; acetyl-CoA/propionyl-CoA/long-chain acyl-CoA carboxylase, biotin carboxylase, biotin carboxyl carrier protein: IM697_39190; propionyl-CoA/long-chain acyl-CoA carboxylase carboxyl transferase subunit: IM697_39160; acyl-CoA carboxylase epsilon subunit: IM697_39165.
2. (S)-Methylmalonyl-CoA <=> (R)-Methylmalonyl-CoA. (R)-Methylmalonyl-CoA <=> (S)-Methylmalonyl-CoA (R02765, EC 5.1.99.1). Catalysed by methylmalonyl-CoA/ethylmalonyl-CoA epimerase: mce (IM697_36390).
3. (R)-Methylmalonyl-CoA <=> Succinyl-CoA (R00833, EC 5.4.99.2). Catalysed by methylmalonyl-CoA mutase: IM697_31090, scpA (IM697_31095); methylmalonyl-CoA mutase, N-terminal domain: IM697_39475.

## Betaine biosynthesis, choline => betaine (module M00555, complete in this genome)
1. Choline <=> Betaine aldehyde. Choline + Acceptor <=> Betaine aldehyde + Reduced acceptor (R01025, EC 1.1.99.1). Catalysed by choline dehydrogenase: betA (IM697_16315).
2. Betaine aldehyde <=> Betaine. Betaine aldehyde + NAD+ + H2O <=> Betaine + NADH + 2 H+ (R02565, EC 1.2.1.8). Catalysed by betaine-aldehyde dehydrogenase: IM697_16330, IM697_34955, IM697_35000, IM697_39830. Alternatively: Betaine aldehyde + NADP+ + H2O <=> Betaine + NADPH + 2 H+ (R02566, EC 1.2.1.8). Catalysed by betaine-aldehyde dehydrogenase: IM697_16330, IM697_34955, IM697_35000, IM697_39830.

## Dissimilatory nitrate reduction, nitrate => ammonia (module M00530, complete in this genome)
1. Nitrate <=> Nitrite. Nitrite + Acceptor + H2O <=> Nitrate + Reduced acceptor (R00798, EC 1.7.99.-). Catalysed by nitrate reductase / nitrite oxidoreductase, alpha subunit: IM697_28255, IM697_29910; nitrate reductase / nitrite oxidoreductase, beta subunit: narH (IM697_28260), narH (IM697_29915); nitrate reductase gamma subunit: narI (IM697_28270), narI (IM697_29925). Alternatively: Nitrate + Hydroquinone <=> Nitrite + Quinone + H2O (R09497, EC 1.7.5.1). Catalysed by nitrate reductase / nitrite oxidoreductase, alpha subunit: IM697_28255, IM697_29910; nitrate reductase / nitrite oxidoreductase, beta subunit: narH; nitrate reductase gamma subunit: narI.
2. Nitrite <=> Ammonia. Ammonia + 3 NAD+ + 2 H2O <=> Nitrite + 3 NADH + 3 H+ (R00787, EC 1.7.1.15). Catalysed by nitrite reductase (NADH) large subunit: nirB (IM697_08995); nitrite reductase (NADH) small subunit: nirD (IM697_08990).

## Pyruvate oxidation, pyruvate => acetyl-CoA (module M00307, complete in this genome)
1. Pyruvate + Thiamin diphosphate => 2-(alpha-Hydroxyethyl)thiamine diphosphate. Pyruvate + Thiamin diphosphate <=> 2-(alpha-Hydroxyethyl)thiamine diphosphate + CO2 (R00014, EC 1.2.4.1, 2.2.1.6). Catalysed by pyruvate dehydrogenase E1 component: aceE (IM697_09695), aceE (IM697_10940); acetolactate synthase I/II/III large subunit: IM697_07280, IM697_27395, IM697_35715; acetolactate synthase I/III small subunit: ilvN.
2. 2-(alpha-Hydroxyethyl)thiamine diphosphate + Enzyme N6-(lipoyl)lysine <=> [Dihydrolipoyllysine-residue acetyltransferase] S-acetyldihydrolipoyllysine + Thiamin diphosphate (R03270, EC 1.2.4.1). Catalysed by pyruvate dehydrogenase E1 component: aceE.
3. [Dihydrolipoyllysine-residue acetyltransferase] S-acetyldihydrolipoyllysine => Acetyl-CoA + Enzyme N6-(dihydrolipoyl)lysine. Acetyl-CoA + Enzyme N6-(dihydrolipoyl)lysine <=> CoA + [Dihydrolipoyllysine-residue acetyltransferase] S-acetyldihydrolipoyllysine (R02569, EC 2.3.1.12). Catalysed by pyruvate dehydrogenase E2 component (dihydrolipoyllysine-residue acetyltransferase): sucB (IM697_10950).
  Alternative to steps 1-3: Pyruvate <=> Acetyl-CoA. Pyruvate + CoA + NAD+ <=> Acetyl-CoA + CO2 + NADH + H+ (R00209, EC 1.2.1.104). Catalysed by pyruvate dehydrogenase E1 component: aceE; dihydrolipoyl dehydrogenase: lpdA; pyruvate dehydrogenase E2 component (dihydrolipoyllysine-residue acetyltransferase): sucB. Alternatively: 2 Reduced ferredoxin + Acetyl-CoA + CO2 + 2 H+ <=> 2 Oxidized ferredoxin + Pyruvate + CoA (R01196, EC 1.2.7.1, 1.2.7.11). Catalysed by pyruvate ferredoxin oxidoreductase alpha subunit: porA (IM697_26475); pyruvate ferredoxin oxidoreductase beta subunit: IM697_26480; pyruvate ferredoxin oxidoreductase gamma subunit: IM697_26470; 2-oxoglutarate/2-oxoacid ferredoxin oxidoreductase subunit alpha: IM697_41040; 2-oxoglutarate/2-oxoacid ferredoxin oxidoreductase subunit beta: IM697_41045.
4. Enzyme N6-(dihydrolipoyl)lysine <=> Enzyme N6-(lipoyl)lysine. Reaction R07618 (lpdA), as in step 6 of module M00009.

## Phosphatidylethanolamine (PE) biosynthesis, PA => PS => PE (module M00093, complete in this genome)
1. Phosphatidate <=> CDP-diacylglycerol. CTP + Phosphatidate <=> Diphosphate + CDP-diacylglycerol (R01799, EC 2.7.7.41). Catalysed by phosphatidate cytidylyltransferase: IM697_35090.
2. CDP-diacylglycerol <=> Phosphatidylserine. CDP-diacylglycerol + L-Serine <=> CMP + Phosphatidylserine (R01800, EC 2.7.8.8). Catalysed by CDP-diacylglycerol---serine O-phosphatidyltransferase: pssA (IM697_30305).
3. Phosphatidylserine <=> Phosphatidylethanolamine. Phosphatidylserine <=> Phosphatidylethanolamine + CO2 (R02055, EC 4.1.1.65). Catalysed by phosphatidylserine decarboxylase: IM697_30300.

## GDP-Man biosynthesis, Fru-6P => GDP-Man (module M01000, complete in this genome)
1. D-Fructose 6-phosphate <=> D-Mannose 6-phosphate. D-Mannose 6-phosphate <=> D-Fructose 6-phosphate (R00772, EC 5.3.1.8). Catalysed by mannose-6-phosphate isomerase: manA (IM697_05910).
2. D-Mannose 6-phosphate <=> D-Mannose 1-phosphate (R01818, EC 5.4.2.8). Catalysed by phosphomannomutase: IM697_05895, IM697_39225; mannose-1-phosphate guanylyltransferase / phosphomannomutase: IM697_15855.
3. D-Mannose 1-phosphate <=> GDP-mannose. GTP + D-Mannose 1-phosphate <=> Diphosphate + GDP-mannose (R00885, EC 2.7.7.13). Catalysed by mannose-1-phosphate guanylyltransferase: IM697_05840; mannose-1-phosphate guanylyltransferase / phosphomannomutase: IM697_15855.

## Cysteine biosynthesis, serine => cysteine (module M00021, complete in this genome)
1. L-Serine <=> O-Acetyl-L-serine. L-Serine + Acetyl-CoA <=> O-Acetyl-L-serine + CoA (R00586, EC 2.3.1.30). Catalysed by serine O-acetyltransferase: IM697_25110.
2. O-Acetyl-L-serine + Hydrogen sulfide <=> L-Cysteine. O-Acetyl-L-serine + Hydrogen sulfide <=> L-Cysteine + Acetate (R00897, EC 2.5.1.47). Catalysed by cysteine synthase: cysK (IM697_25115).

## GABA biosynthesis, eukaryotes, putrescine => GABA (module M00135, complete in this genome)
1. Putrescine <=> N-Acetylputrescine. Reaction R01156.
2. N-Acetylputrescine <=> N4-Acetylaminobutanal. N-Acetylputrescine + H2O + Oxygen <=> N4-Acetylaminobutanal + Ammonia + Hydrogen peroxide (R04025, EC 1.4.3.4). Catalysed by monoamine oxidase: IM697_04345, IM697_22465, IM697_43905.
3. N4-Acetylaminobutanal <=> 4-Acetamidobutanoate. N4-Acetylaminobutanal + NAD+ + H2O <=> 4-Acetamidobutanoate + NADH + H+ (R05050, EC 1.2.1.3). Catalysed by aldehyde dehydrogenase (NAD+): IM697_10010, IM697_13930, IM697_30590, IM697_39240, IM697_42275.
4. 4-Acetamidobutanoate <=> 4-Aminobutanoate. Reaction R01987.

## Phosphate acetyltransferase-acetate kinase pathway, acetyl-CoA => acetate (module M00579, complete in this genome)
1. Acetyl-CoA <=> Acetyl phosphate. Acetyl-CoA + Orthophosphate <=> CoA + Acetyl phosphate (R00230, EC 2.3.1.8). Catalysed by phosphate acetyltransferase: pta (IM697_36195).
2. Acetyl phosphate <=> Acetate. ATP + Acetate <=> ADP + Acetyl phosphate (R00315, EC 2.7.2.1). Catalysed by acetate kinase: IM697_36200.

## Reductive citrate cycle (Arnon-Buchanan cycle) (module M00173, partly present)
1. Acetyl-CoA <=> Pyruvate. Reaction R01196 (porA, IM697_26480, IM697_26470, IM697_41040, IM697_41045), as in the alternative to steps 1-3 of module M00307.
2. Pyruvate <=> Phosphoenolpyruvate. ATP + Pyruvate + Orthophosphate <=> AMP + Phosphoenolpyruvate + Diphosphate (R00206, EC 2.7.9.1). Catalysed by pyruvate, orthophosphate dikinase: IM697_08915, IM697_26255.
3. Phosphoenolpyruvate <=> Oxaloacetate. Orthophosphate + Oxaloacetate <=> H2O + Phosphoenolpyruvate + CO2 (R00345, EC 4.1.1.31). Catalysed by phosphoenolpyruvate carboxylase: ppc (IM697_05295).
  Alternative to steps 2-3: Pyruvate <=> Oxaloacetate. ATP + Pyruvate + HCO3- <=> ADP + Orthophosphate + Oxaloacetate (R00344, EC 6.4.1.1). Catalysed by pyruvate carboxylase: IM697_26945.
4. Oxaloacetate <=> (S)-Malate. Reaction R00342 (IM697_39915), as in step 10 of module M00009.
5. (S)-Malate <=> Fumarate. Reaction R01082 (IM697_38585, IM697_38590), as in step 9 of module M00009.
6. Fumarate <=> Succinate. Reaction R02164 (IM697_19345, IM697_38375, IM697_39600, IM697_19350, IM697_38380, IM697_39605, IM697_19340, sdhC, IM697_39595), as in step 8 of module M00009.
7. Succinate <=> Succinyl-CoA. Reaction R00405 (sucD, sucC), as in step 7 of module M00009.
8. Succinyl-CoA <=> 2-Oxoglutarate. Reaction R01197 (IM697_41040, IM697_41045), as in the alternative to steps 4-5 of module M00009.
9. 2-Oxoglutarate <=> Isocitrate. Reaction R00267 (IM697_27480), as in step 3 of module M00009.
10. Isocitrate <=> cis-Aconitate. Reaction R01900 (IM697_22055, acnA), as in step 2 of module M00009.
11. cis-Aconitate <=> Citrate. Reaction R01325 (IM697_22055, acnA), as in step 2 of module M00009.
12. Citrate <=> (3S)-Citryl-CoA. Reaction R01322.
13. (3S)-Citryl-CoA <=> Oxaloacetate + Acetyl-CoA. Reaction R00354.

## Cobalamin biosynthesis, anaerobic, uroporphyrinogen III => sirohydrochlorin => cobyrinate a,c-diamide (module M00924, partly present)
1. Uroporphyrinogen III <=> Precorrin 2. Reaction R03194 (cobA, IM697_41760), as in step 6 of module M00846.
2. Precorrin 2 <=> Sirohydrochlorin. Reaction R03947 (cobA), as in step 7 of module M00846.
3. Sirohydrochlorin <=> Cobalt-sirohydrochlorin. Sirohydrochlorin + Cobalt ion <=> Cobalt-sirohydrochlorin + 2 H+ (R05807, EC 4.99.1.3). Catalysed by sirohydrochlorin cobaltochelatase: IM697_13000.
4. Cobalt-sirohydrochlorin <=> Cobalt-factor III. Cobalt-sirohydrochlorin + S-Adenosyl-L-methionine <=> Cobalt-factor III + S-Adenosyl-L-homocysteine (R05808, EC 2.1.1.151). Catalysed by precorrin-2/cobalt-factor-2 C20-methyltransferase: cobI (IM697_13025).
5. Cobalt-factor III <=> Cobalt-precorrin 4. S-Adenosyl-L-methionine + Cobalt-factor III + Reduced acceptor <=> S-Adenosyl-L-homocysteine + Cobalt-precorrin 4 + Acceptor (R11580, EC 2.1.1.272). Catalysed by cobalt-precorrin 5A hydrolase / cobalt-factor III methyltransferase / precorrin-3B C17-methyltransferase: cobJ (IM697_13010).
6. Cobalt-precorrin 4 <=> Cobalt-precorrin 5A. Cobalt-precorrin 4 + S-Adenosyl-L-methionine <=> Cobalt-precorrin 5A + S-Adenosyl-L-homocysteine (R05810, EC 2.1.1.271). Catalysed by precorrin-4/cobalt-precorrin-4 C11-methyltransferase: cobM (IM697_13020).
7. Cobalt-precorrin 5A <=> Cobalt-precorrin 5B. Cobalt-precorrin 5A + H2O <=> Cobalt-precorrin 5B + Acetaldehyde (R07772, EC 3.7.1.12). Catalysed by cobalt-precorrin 5A hydrolase / cobalt-factor III methyltransferase / precorrin-3B C17-methyltransferase: cobJ.
8. Cobalt-precorrin 5B <=> Cobalt-precorrin 6. Reaction R07773.
9. Cobalt-precorrin 6 <=> Cobalt-dihydro-precorrin 6. Cobalt-precorrin 6 + NADH + H+ <=> Cobalt-dihydro-precorrin 6 + NAD+ (R05812, EC 1.3.1.106). Catalysed by precorrin-6A/cobalt-precorrin-6A reductase: IM697_27880.
10. Cobalt-dihydro-precorrin 6 <=> Cobalt-precorrin 7. Cobalt-dihydro-precorrin 6 + S-Adenosyl-L-methionine <=> Cobalt-precorrin 7 + S-Adenosyl-L-homocysteine + CO2 (R07774, EC 2.1.1.196). Catalysed by precorrin-6B C5,15-methyltransferase / cobalt-precorrin-6B C5,C15-methyltransferase: cbiE (IM697_13015), cbiE (IM697_14835).
11. Cobalt-precorrin 7 <=> Cobalt-precorrin 8. Cobalt-precorrin 7 + S-Adenosyl-L-methionine <=> Cobalt-precorrin 8 + S-Adenosyl-L-homocysteine (R07775, EC 2.1.1.289). Catalysed by precorrin-6B C5,15-methyltransferase / cobalt-precorrin-6B C5,C15-methyltransferase: cbiE.
12. Cobalt-precorrin 8 <=> Cobyrinate (R05814, EC 5.4.99.60). Catalysed by precorrin-8X/cobalt-precorrin-8 methylmutase: IM697_13005.
13. Cobyrinate <=> Cob(II)yrinate a,c diamide. Reaction R05815.

## Tetrahydrofolate biosynthesis, GTP => THF (module M00126, partly present)
1. GTP <=> Formamidopyrimidine nucleoside triphosphate. GTP + H2O <=> Formamidopyrimidine nucleoside triphosphate (R00428, EC 3.5.4.16). Catalysed by GTP cyclohydrolase IA: folE (IM697_42175).
2. Formamidopyrimidine nucleoside triphosphate <=> 2,5-Diaminopyrimidine nucleoside triphosphate. Formamidopyrimidine nucleoside triphosphate + H2O <=> 2,5-Diaminopyrimidine nucleoside triphosphate + Formate (R05046, EC 3.5.4.16). Catalysed by GTP cyclohydrolase IA: folE.
3. 2,5-Diaminopyrimidine nucleoside triphosphate <=> 2,5-Diamino-6-(5'-triphosphoryl-3',4'-trihydroxy-2'-oxopentyl)-amino-4-oxopyrimidine (R05048, EC 3.5.4.16). Catalysed by GTP cyclohydrolase IA: folE.
4. 2,5-Diamino-6-(5'-triphosphoryl-3',4'-trihydroxy-2'-oxopentyl)-amino-4-oxopyrimidine <=> 7,8-Dihydroneopterin 3'-triphosphate. 7,8-Dihydroneopterin 3'-triphosphate + H2O <=> 2,5-Diamino-6-(5'-triphosphoryl-3',4'-trihydroxy-2'-oxopentyl)-amino-4-oxopyrimidine (R04639, EC 3.5.4.16). Catalysed by GTP cyclohydrolase IA: folE.
5. 7,8-Dihydroneopterin 3'-triphosphate <=> Dihydroneopterin phosphate. Reaction R04638.
6. Dihydroneopterin phosphate <=> 7,8-Dihydroneopterin. Reaction R04621.
  Alternative to steps 5-6: 7,8-Dihydroneopterin 3'-triphosphate <=> 7,8-Dihydroneopterin. 7,8-Dihydroneopterin 3'-triphosphate + 3 H2O <=> 7,8-Dihydroneopterin + 3 Orthophosphate (R04620, EC 3.1.3.1). Catalysed by alkaline phosphatase D: IM697_08230, IM697_10405, IM697_11560, IM697_16560.
7. 7,8-Dihydroneopterin <=> 6-(Hydroxymethyl)-7,8-dihydropterin. 7,8-Dihydroneopterin <=> Glycolaldehyde + 6-(Hydroxymethyl)-7,8-dihydropterin (R03504, EC 4.1.2.25). Catalysed by 7,8-dihydroneopterin aldolase/epimerase/oxygenase: folB (IM697_42160).
8. 6-(Hydroxymethyl)-7,8-dihydropterin <=> 6-Hydroxymethyl-7,8-dihydropterin diphosphate. ATP + 6-(Hydroxymethyl)-7,8-dihydropterin <=> AMP + 6-Hydroxymethyl-7,8-dihydropterin diphosphate (R03503, EC 2.7.6.3). Catalysed by 2-amino-4-hydroxy-6-hydroxymethyldihydropteridine diphosphokinase: folK (IM697_42165).
9. From the product of step 7: 6-(Hydroxymethyl)-7,8-dihydropterin <=> Dihydropteroate. 6-(Hydroxymethyl)-7,8-dihydropterin + 4-Aminobenzoate <=> Dihydropteroate + H2O (R03066, EC 2.5.1.15). Catalysed by dihydropteroate synthase: folP (IM697_38160), folP (IM697_42150).
10. From the product of step 8: 6-Hydroxymethyl-7,8-dihydropterin diphosphate <=> Dihydropteroate. 6-Hydroxymethyl-7,8-dihydropterin diphosphate + 4-Aminobenzoate <=> Diphosphate + Dihydropteroate (R03067, EC 2.5.1.15). Catalysed by dihydropteroate synthase: folP.
11. Dihydropteroate <=> Dihydrofolate. ATP + Dihydropteroate + L-Glutamate <=> ADP + Orthophosphate + Dihydrofolate (R02237, EC 6.3.2.12, 6.3.2.17). Catalysed by dihydrofolate synthase / folylpolyglutamate synthase: IM697_08105.
12. Dihydrofolate <=> Tetrahydrofolate. Reaction R00936 or R00939.

## Methionine biosynthesis, aspartate => homoserine => methionine (module M00017, partly present)
1. L-Aspartate <=> 4-Phospho-L-aspartate. Reaction R00480 (IM697_43405), as in step 1 of module M00016.
2. 4-Phospho-L-aspartate <=> L-Aspartate 4-semialdehyde. Reaction R02291 (IM697_07865, IM697_43400), as in step 2 of module M00016.
3. L-Aspartate 4-semialdehyde <=> L-Homoserine. Reaction R01773 (IM697_36600), as in step 3 of module M00018. Alternatively: Reaction R01775 (IM697_36600), as in step 3 of module M00018.
4. L-Homoserine <=> O-Succinyl-L-homoserine. Reaction R01777.
5. O-Succinyl-L-homoserine <=> L-Cystathionine. O-Succinyl-L-homoserine + L-Cysteine <=> L-Cystathionine + Succinate (R03260, EC 2.5.1.48). Catalysed by cystathionine gamma-synthase: IM697_39065.
6. From the product of step 3: L-Homoserine <=> O-Phospho-L-homoserine. Reaction R01771 (IM697_36590), as in step 4 of module M00018.
7. O-Phospho-L-homoserine <=> L-Cystathionine. Reaction R13363.
8. L-Cystathionine <=> L-Homocysteine. L-Cystathionine + H2O <=> L-Homocysteine + Ammonia + Pyruvate (R01286, EC 4.4.1.13). Catalysed by cysteine-S-conjugate beta-lyase: IM697_20975, IM697_23520.
9. L-Homocysteine <=> L-Methionine. 5-Methyltetrahydrofolate + L-Homocysteine <=> Tetrahydrofolate + L-Methionine (R00946, EC 2.1.1.13). Catalysed by 5-methyltetrahydrofolate--homocysteine methyltransferase: metH (IM697_14280). Alternatively: 5-Methyltetrahydropteroyltri-L-glutamate + L-Homocysteine <=> Tetrahydropteroyltri-L-glutamate + L-Methionine (R04405, EC 2.1.1.14). Catalysed by 5-methyltetrahydropteroyltriglutamate--homocysteine methyltransferase: metE (IM697_31075).

## Lysine degradation, bacteria, L-lysine => glutarate => succinate/acetyl-CoA (module M00957, partly present)
1. L-Lysine <=> 5-Aminopentanamide. L-Lysine + Oxygen <=> 5-Aminopentanamide + CO2 + H2O (R00449, EC 1.13.12.2). Catalysed by lysine 2-monooxygenase: IM697_15435.
2. 5-Aminopentanamide <=> 5-Aminopentanoate. 5-Aminopentanamide + H2O <=> 5-Aminopentanoate + Ammonia (R02273, EC 3.5.1.30). Catalysed by 5-aminopentanamidase: IM697_15430.
3. 5-Aminopentanoate <=> 5-Oxopentanoate. 5-Aminopentanoate + 2-Oxoglutarate <=> 5-Oxopentanoate + L-Glutamate (R02274, EC 2.6.1.48). Catalysed by 4-aminobutyrate aminotransferase / (S)-3-amino-2-methylpropionate transaminase / 5-aminovalerate transaminase: gabT.
4. 5-Oxopentanoate <=> Glutarate. 5-Oxopentanoate + NAD+ + H2O <=> Glutarate + NADH + H+ (R02401, EC 1.2.1.20). Catalysed by succinate-semialdehyde dehydrogenase / glutarate-semialdehyde dehydrogenase: IM697_17000, IM697_30650, IM697_30720, IM697_40210.
5. Glutarate + 2-Oxoglutarate <=> (S)-2-Hydroxyglutarate + Succinate. Reaction R12216.
6. (S)-2-Hydroxyglutarate <=> 2-Oxoglutarate. (S)-2-Hydroxyglutarate + Quinone <=> 2-Oxoglutarate + Hydroquinone (R12217, EC 1.1.5.13). Catalysed by (S)-2-hydroxyglutarate dehydrogenase: lhgO (IM697_02570).
7. From the product of step 4: Glutarate <=> Glutaryl-CoA. Reaction R13035.
8. Glutaryl-CoA <=> Crotonoyl-CoA. Glutaryl-CoA + Electron-transferring flavoprotein <=> Crotonoyl-CoA + Reduced electron-transferring flavoprotein + CO2 (R02488, EC 1.3.8.6). Catalysed by glutaryl-CoA dehydrogenase: IM697_13675.
9. Crotonoyl-CoA <=> (S)-3-Hydroxybutanoyl-CoA. Reaction R03026 (IM697_36005, IM697_28625), as in step 26 of module M00087.
10. (S)-3-Hydroxybutanoyl-CoA <=> Acetoacetyl-CoA. Reaction R01975 (IM697_28625), as in step 27 of module M00087.
11. Acetoacetyl-CoA <=> Acetyl-CoA. Reaction R00238 (IM697_05560, IM697_09950, IM697_11825, IM697_26045, IM697_28630, IM697_36385, IM697_41370, IM697_16170, IM697_23430, IM697_33105), as in step 28 of module M00087.

## Cobalamin biosynthesis, aerobic, uroporphyrinogen III => precorrin 2 => cobyrinate a,c-diamide (module M00925, partly present)
1. Uroporphyrinogen III <=> Precorrin 2. Reaction R03194 (cobA, IM697_41760), as in step 6 of module M00846.
2. Precorrin 2 <=> Precorrin 3A. S-Adenosyl-L-methionine + Precorrin 2 <=> S-Adenosyl-L-homocysteine + Precorrin 3A + H+ (R03948, EC 2.1.1.130). Catalysed by precorrin-2/cobalt-factor-2 C20-methyltransferase: cobI.
3. Precorrin 3A <=> Precorrin 3B. Reaction R05217.
4. Precorrin 3B <=> Precorrin 4. S-Adenosyl-L-methionine + Precorrin 3B <=> S-Adenosyl-L-homocysteine + Precorrin 4 (R05180, EC 2.1.1.131). Catalysed by cobalt-precorrin 5A hydrolase / cobalt-factor III methyltransferase / precorrin-3B C17-methyltransferase: cobJ.
5. Precorrin 4 <=> Precorrin 5. S-Adenosyl-L-methionine + Precorrin 4 <=> S-Adenosyl-L-homocysteine + Precorrin 5 (R05181, EC 2.1.1.133). Catalysed by precorrin-4/cobalt-precorrin-4 C11-methyltransferase: cobM.
6. Precorrin 5 <=> Precorrin 6X. Precorrin 6X + Acetate + S-Adenosyl-L-homocysteine <=> Precorrin 5 + S-Adenosyl-L-methionine + H2O (R05219, EC 2.1.1.152). Catalysed by precorrin-6A synthase: cobF (IM697_27875).
7. Precorrin 6X <=> Precorrin 6Y. Precorrin 6Y + NADP+ <=> Precorrin 6X + NADPH + H+ (R05150, EC 1.3.1.54). Catalysed by precorrin-6A/cobalt-precorrin-6A reductase: IM697_27880.
8. Precorrin 6Y <=> Precorrin 8X. 2 S-Adenosyl-L-methionine + Precorrin 6Y <=> 2 S-Adenosyl-L-homocysteine + Precorrin 8X + CO2 (R05149, EC 2.1.1.132). Catalysed by precorrin-6B C5,15-methyltransferase / cobalt-precorrin-6B C5,C15-methyltransferase: cbiE.
9. Precorrin 8X <=> Hydrogenobyrinate (R05177, EC 5.4.99.61). Catalysed by precorrin-8X/cobalt-precorrin-8 methylmutase: IM697_13005.
10. Hydrogenobyrinate <=> Hydrogenobyrinate a,c diamide. Reaction R05224.
11. Hydrogenobyrinate a,c diamide <=> Cob(II)yrinate a,c diamide. Hydrogenobyrinate a,c diamide + Cobalt ion + ATP + H2O <=> Cob(II)yrinate a,c diamide + Orthophosphate + ADP + H+ (R05227, EC 6.6.1.2). Catalysed by cobaltochelatase CobN: cobN (IM697_13045).

## Leucine degradation, leucine => acetoacetate + acetyl-CoA (module M00036, partly present)
1. L-Leucine <=> 4-Methyl-2-oxopentanoate. L-Leucine + 2-Oxoglutarate <=> 4-Methyl-2-oxopentanoate + L-Glutamate (R01090, EC 2.6.1.42). Catalysed by branched-chain amino acid aminotransferase: IM697_14915, IM697_35625, IM697_42415.
2. 4-Methyl-2-oxopentanoate + Enzyme N6-(lipoyl)lysine => [Dihydrolipoyllysine-residue (2-methylpropanoyl)transferase] S-(3-methylbutanoyl)dihydrolipoyllysine. 4-Methyl-2-oxopentanoate + Thiamin diphosphate <=> 3-Methyl-1-hydroxybutyl-ThPP + CO2 (R07601, EC 1.2.4.4). Catalysed by 2-oxoisovalerate dehydrogenase E1 component subunit alpha: pdhA (IM697_00775), pdhA (IM697_00845); 2-oxoisovalerate dehydrogenase E1 component subunit beta: IM697_00770, IM697_00840; 2-oxoisovalerate dehydrogenase E1 component: IM697_27830. Then: 3-Methyl-1-hydroxybutyl-ThPP + Enzyme N6-(lipoyl)lysine <=> [Dihydrolipoyllysine-residue (2-methylpropanoyl)transferase] S-(3-methylbutanoyl)dihydrolipoyllysine + Thiamin diphosphate (R07602, EC 1.2.4.4). Catalysed by 2-oxoisovalerate dehydrogenase E1 component subunit alpha: pdhA; 2-oxoisovalerate dehydrogenase E1 component subunit beta: IM697_00770, IM697_00840; 2-oxoisovalerate dehydrogenase E1 component: IM697_27830.
3. [Dihydrolipoyllysine-residue (2-methylpropanoyl)transferase] S-(3-methylbutanoyl)dihydrolipoyllysine <=> 3-Methylbutanoyl-CoA + Enzyme N6-(dihydrolipoyl)lysine. 3-Methylbutanoyl-CoA + Enzyme N6-(dihydrolipoyl)lysine <=> CoA + [Dihydrolipoyllysine-residue (2-methylpropanoyl)transferase] S-(3-methylbutanoyl)dihydrolipoyllysine (R04097, EC 2.3.1.168). Catalysed by 2-oxoisovalerate dehydrogenase E2 component (dihydrolipoyl transacylase): IM697_00765, IM697_00835.
4. Enzyme N6-(dihydrolipoyl)lysine <=> Enzyme N6-(lipoyl)lysine. Reaction R07618 (lpdA), as in step 6 of module M00009.
5. From the product of step 3: 3-Methylbutanoyl-CoA <=> 3-Methylcrotonyl-CoA. 3-Methylbutanoyl-CoA + FAD <=> 3-Methylcrotonyl-CoA + FADH2 (R04095, EC 1.3.8.7). Catalysed by acyl-CoA dehydrogenase: IM697_14045, IM697_23460.
6. 3-Methylcrotonyl-CoA <=> 3-Methylglutaconyl-CoA. ATP + 3-Methylcrotonyl-CoA + HCO3- <=> ADP + Orthophosphate + 3-Methylglutaconyl-CoA (R04138, EC 6.4.1.4). Catalysed by 3-methylcrotonyl-CoA carboxylase alpha subunit: IM697_07235; 3-methylcrotonyl-CoA carboxylase beta subunit: IM697_07240.
7. 3-Methylglutaconyl-CoA <=> (S)-3-Hydroxy-3-methylglutaryl-CoA. Reaction R02085.
8. (S)-3-Hydroxy-3-methylglutaryl-CoA <=> Acetoacetate. (S)-3-Hydroxy-3-methylglutaryl-CoA <=> Acetyl-CoA + Acetoacetate (R01360, EC 4.1.3.4). Catalysed by hydroxymethylglutaryl-CoA lyase: IM697_07230.

## Riboflavin biosynthesis, plants and bacteria, GTP => riboflavin/FMN/FAD (module M00125, partly present)
1. GTP <=> 2,5-Diamino-6-(5-phospho-D-ribosylamino)pyrimidin-4(3H)-one. GTP + 4 H2O <=> Formate + 2,5-Diamino-6-(5-phospho-D-ribosylamino)pyrimidin-4(3H)-one + 2 Orthophosphate (R00425, EC 3.5.4.25). Catalysed by GTP cyclohydrolase II: IM697_02525, ribA (IM697_29440), IM697_34220; 3,4-dihydroxy 2-butanone 4-phosphate synthase / GTP cyclohydrolase II: IM697_15530.
2. 2,5-Diamino-6-(5-phospho-D-ribosylamino)pyrimidin-4(3H)-one <=> 5-Amino-6-(5'-phosphoribosylamino)uracil. Reaction R03459.
